Lactobacillus reuteri strain MD IIE-43 (Tjmoutinho/Lactobacillus): Naphthalene degradation
Organism: Limosilactobacillus reuteri
7 reactions and 5 genes.
The model file names no subsystems; reactions are grouped by the subsystem or pathway that their identifiers have in BiGG, VMH, KEGG or MetaCyc, so a group may be only a fragment of its pathway.

reaction | equation | compartment | EC | gene rule | PMID
rxn04723_c: rxn04723 | H2O + NAD + 3-Methylsalicylaldehyde <=> NADH + 2 H+ + 3-Methylsalicylate | cytosol | 1.2.1.- | 1598_._283_._peg_._338 | -
rxn04736_c: (2-naphthyl)methanol:NAD+ oxidoreductase | NAD + (2-Naphthyl)methanol <=> NADH + H+ + 2-Naphthaldehyde | cytosol | 1.1.1.1 | 1598_._283_._peg_._1245 or 1598_._283_._peg_._1326 or 1598_._283_._peg_._1869 or 1598_._283_._peg_._475 | -
rxn04737_c: rxn04737 | H2O + NAD + 2-Naphthaldehyde <=> NADH + 2 H+ + 2-Naphthoic acid | cytosol | 1.2.1.- | 1598_._283_._peg_._338 | -
rxn02107_c: salicylaldehyde:NAD+ oxidoreductase | H2O + NAD + Salicylaldehyde <=> NADH + 2 H+ + SALC | cytosol | 1.2.1.-, 1.2.1.65 | 1598_._283_._peg_._338 | -
rxn04726_c: 1-hydroxymethylnaphthalene:NAD+ oxidoreductase | NAD + 1-Naphthalenemethanol <=> NADH + H+ + 1-Naphthaldehyde | cytosol | 1.1.1.1 | 1598_._283_._peg_._1245 or 1598_._283_._peg_._1326 or 1598_._283_._peg_._1869 or 1598_._283_._peg_._475 | -
rxn04727_c: rxn04727 | H2O + NAD + 1-Naphthaldehyde <=> NADH + 2 H+ + 1-Naphthoic acid | cytosol | 1.2.1.- | 1598_._283_._peg_._338 | -
rxn04744_c: rxn04744 | H2O + NAD + 4-Hydroxymethylsalicylaldehyde <=> NADH + 2 H+ + 4-Hydroxymethylsalicylate | cytosol | 1.2.1.- | 1598_._283_._peg_._338 | -

Genes: 1598_._283_._peg_._338, 1598_._283_._peg_._1245, 1598_._283_._peg_._1326, 1598_._283_._peg_._1869, 1598_._283_._peg_._475